Purine catabolism in Homo sapiens
Subsystem of SYN (opencobra/COBRA.papers), a genome-scale metabolic model of Homo sapiens. It holds 12 reactions and 23 genes.

1. 5'-Nucleotidase (GMP), Lysosomal, EC 3.1.3.5
   Water + Guanosine-5'-Monophosphate → Orthophosphate + Guanosine  (lysosome)
   Genes: ACP2 or ACP3 or ACP6 or ACP5
   Note: Wide specificity for 5'-nucleotides Also see EC 3.1.3.31 IT

2. Pyrophosphate Phosphohydrolase, EC 3.6.1.1
   Water + Diphosphate → Proton + 2 Orthophosphate  (peroxisome)
   Genes: LHPP or PPA2 or PPA1
   Evidence: PMID 10542310, 16300924
   Note: IT - fixed proton

3. ATP Pyrophosphohydrolase, EC 3.6.1.5
   Water + Adenosine Diphosphate → Proton + Orthophosphate + Adenosine Monophosphate  (cytosol)
   Genes: ENTPD1 or ENTPD3 or ENTPD8
   Evidence: PMID 11278936

4. Adenosine 5-Monophosphate Phosphohydrolase, EC 3.1.3.5
   Water + Adenosine Monophosphate → Orthophosphate + Adenosine  (mitochondrion)
   Genes: NT5C2 or NT5C1A or NT5C3A or NT5C or NT5E or NT5C1B or NT5M or NT5C1B-RDH14
   Evidence: PMID 1550832

5. AMP:Pyrophosphate Phosphoribosyltransferase, EC 2.4.2.7
   Adenosine Monophosphate + Diphosphate ⇌ Adenine + 5-Phospho-Alpha-D-Ribose 1-Diphosphate  (extracellular space)
   Genes: HPRT1 and APRT
   Evidence: PMID 6778226, 692402

6. Guanosine 5-Triphosphate Pyrophosphohydrolase, EC 3.6.1.19
   Water + Guanosine-5'-Triphosphate → Proton + Diphosphate + Guanosine-5'-Monophosphate  (cytosol)
   Genes: ITPA
   Evidence: PMID 11278832, 4310599

7. NADH:Guanosine-5-Phosphate Oxidoreductase (Deaminating), EC 1.7.1.7
   Ammonium + Nicotinamide Adenine Dinucleotide Phosphate + Inosine-5'-Monophosphate ⇌ 2 Proton + Nicotinamide Adenine Dinucleotide Phosphate - Reduced + Guanosine-5'-Monophosphate  (cytosol)
   Genes: GMPR2 or GMPR
   Evidence: PMID 12009299, 12669231

8. Facilitated Diffusion
   Adenosine [cytosol] + Inosine [extracellular space] ⇌ Inosine [cytosol] + Adenosine [extracellular space]
   Evidence: PMID 1550832, 8438778

9. Facilitated Diffusion
   Adenosine Triphosphate [cytosol] + Orthophosphate [mitochondrion] → Orthophosphate [cytosol] + Adenosine Triphosphate [mitochondrion]
   Evidence: PMID 8132483

10. Postulated Transport Reaction
   Adenosine Triphosphate [cytosol] + Adenosine Diphosphate [lysosome] → Adenosine Diphosphate [cytosol] + Adenosine Triphosphate [lysosome]
   Evidence: PMID 1459, 14598172, 18406340, 8132483

11. 5'-Nucleotidase (IMP), EC 3.1.3.5
   Water + Inosine-5'-Monophosphate → Orthophosphate + Inosine  (cytosol)
   Genes: NT5C2 or NT5C1B or NT5C1B or NT5C1A or NT5C3A or NT5E
   Evidence: PMID 11133996
   Note: Wide specificity for 5'-nucleotides Also see EC 3.1.3.31

12. HMR_9797
   Water + Proton + Adenine → Ammonium + Hypoxanthine  (cytosol)

Genes: ACP2, ACP3, ACP6, ACP5, LHPP, PPA2, PPA1, ENTPD1, ENTPD3, ENTPD8, NT5C2, NT5C1A, NT5C3A, NT5C, NT5E, NT5C1B, NT5M, NT5C1B-RDH14, HPRT1, APRT, ITPA, GMPR2, GMPR